One subsystem of AGORA2 Escherichia coli MS 200 1, a genome-scale metabolic model of Escherichia coli MS 200 1, version 2.01: 18 reactions and 28 genes.

1. 5-Hydroxy-L-Tryptophan Decarboxy-Lyase, EC 4.1.1.28
   5-hydroxy-L-tryptophan + H+ → CO2 + Serotonin  (cytosol)
   Genes: HMPREF9553_RS10490 or WP_001005579.1
   MetaNetX MNXR95078

2. 5-Hydroxykynurenamine Decarboxy-Lyase, EC 4.1.1.28
   5-hydroxykynurenine + H+ → 5-Hydroxykynurenamine + CO2  (cytosol)
   Genes: WP_001005579.1 or HMPREF9553_RS10490
   MetaNetX MNXR279

3. Acetyl Coenzyme A C-Acetyltransferase, EC 2.3.1.9
   2 Acetyl-CoA ⇌ Acetoacetyl-CoA + CoA  (cytosol)
   Genes: (HMPREF9553_RS17435 or HMPREF9553_RS15895 or HMPREF9553_RS10245 or WP_000531977.1 or WP_000438744.1) or (HMPREF9553_RS17435 or HMPREF9553_RS03130 or HMPREF9553_RS10245 or HMPREF9553_RS15895 or WP_000786514.1 or WP_000656015.1)
   Rhea 21039; KEGG R00238; MetaNetX MNXR95194

4. anthranilate synthase, EC 4.1.3.27
   chorismate + L-glutamine → anthranilate + L-glutamate + H+ + Pyruvate  (cytosol)
   Genes: 749550.3.25_2_5.peg or 749550.3.26_1.peg
   MetaNetX MNXR32743

5. anthranilate phosphoribosyltransferase, EC 2.4.2.18
   anthranilate + 5-Phospho-alpha-D-ribose 1-diphosphate → Diphosphate + N-(5-Phospho-D-ribosyl)anthranilate  (cytosol)
   Genes: 749550.3.25_2_5.peg
   MetaNetX MNXR68365

6. phosphoribosylanthranilate isomerase, EC 5.3.1.24
   N-(5-Phospho-D-ribosyl)anthranilate ⇌ 1-(2-Carboxyphenylamino)-1-deoxy-D-ribulose 5-phosphate  (cytosol)
   Genes: 749550.3.24_9_6.peg
   MetaNetX MNXR4422

7. indole-3-glycerol-phosphate synthase, EC 4.1.1.48
   1-(2-Carboxyphenylamino)-1-deoxy-D-ribulose 5-phosphate + H+ → C-(3-Indolyl)-glycerol 3-phosphate + CO2 + H2O  (cytosol)
   Genes: 749550.3.24_9_6.peg
   MetaNetX MNXR3091

8. tryptophan synthase (indoleglycerol phosphate), EC 4.2.1.20
   C-(3-Indolyl)-glycerol 3-phosphate + L-serine → Glyceraldehyde 3-phosphate + H2O + L-tryptophan  (cytosol)
   Genes: 749550.3.22_10.peg or 749550.3.23_11.peg
   MetaNetX MNXR7565

9. (1S,2R)-1-C-(indol-3-yl)glycerol 3-phosphate, EC 4.2.1.20
   C-(3-Indolyl)-glycerol 3-phosphate ⇌ Glyceraldehyde 3-phosphate + Indole  (cytosol)
   Genes: (HMPREF9553_RS23090 and HMPREF9553_RS23085) or HMPREF9553_RS00820
   MetaNetX MNXR9546

10. tryptophan synthase (indole), EC 4.2.1.122, 4.2.1.20
   Indole + L-serine → H2O + L-tryptophan  (cytosol)
   Genes: (HMPREF9553_RS23090 and HMPREF9553_RS23085) or HMPREF9553_RS00820

11. L-Tryptophan Decarboxy-Lyase, EC 4.1.1.28
   H+ + L-tryptophan → CO2 + Tryptamine  (cytosol)
   Genes: WP_001005579.1 or HMPREF9553_RS10490
   Rhea 30342; KEGG R00685; MetaNetX MNXR101250

12. Tryptophan 2-monooxygenase, EC 1.13.12.3
   O2 + L-tryptophan → CO2 + H2O + Indole-3-acetamide  (cytosol)
   MetaNetX MNXR7538

13. Tryptophanase (L-tryptophan) irreversible
   H2O + L-tryptophan → Indole + Ammonium + Pyruvate  (cytosol)

14. anthranilate synthase 2, EC 4.1.3.27
   chorismate + Ammonium → anthranilate + H2O + H+ + Pyruvate  (cytosol)
   Genes: (HMPREF9553_RS23070 and HMPREF9553_RS23075) or (WP_000052198.1 or HMPREF9553_RS19225)
   MetaNetX MNXR81688

15. 5-(2-Formylethyl)-4,6-dihydroxypicolinate: NADP+ Oxidoreductase
   5-(beta-Formylethyl)-4,6-dihydroxypicolinate + H2O + NADP+ ⇌ 5-(beta-Carboxyethyl)-4,6-dihydroxypicolinate + 2 H+ + NADPH  (cytosol)
   Genes: HMPREF9553_RS09705 or WP_000799949.1 or WP_001289157.1

16. 5-(2-Formylethyl)-4,6-dihydroxypicolinate: NAD+ Oxidoreductase
   5-(beta-Formylethyl)-4,6-dihydroxypicolinate + H2O + NAD+ ⇌ 5-(beta-Carboxyethyl)-4,6-dihydroxypicolinate + 2 H+ + NADH  (cytosol)
   Genes: HMPREF9553_RS09705 or WP_000799949.1 or WP_001289157.1

17. Catalase, EC 1.11.1.6
   2 3-hydroxyanthranilate + 4 O2 → Cinnavalininate + 2 Hydrogen peroxide + 4 H+ + 2 superoxide  (cytosol)
   Genes: HMPREF9553_RS10555 or HMPREF9553_RS09140
   KEGG R02670

18. Picolinic Acid Decarboxylase, EC 4.1.1.45
   cis,cis-2-amino-3-(3-oxoprop-1-enyl)but-2-enedioate + H+ → 2-aminomuconate 6-semialdehyde(1-) + CO2  (cytosol)
   Genes: WP_001298201.1
   Rhea 16560; KEGG R04323; MetaNetX MNXR102410

Subsystem: Tryptophan metabolism